NAD metabolism in Yersinia bercovieri ATCC 43970
Subsystem of AGORA 1.03 Yersinia bercovieri ATCC 43970, a genome-scale metabolic model of Yersinia bercovieri ATCC 43970. It holds 21 reactions and 22 genes.

1. L-aspartate oxidase, EC 1.4.3.16, 1.4.3.2
   L-aspartate(1-) + H2O + O2 => Hydrogen peroxide + Ammonium + Oxaloacetate  (cytosol)
   Genes: g.1013.peg.247

2. L-aspartate oxidase, EC 1.5.99
   L-aspartate(1-) + Fumarate => H+ + Iminoaspartate + Succinate  (cytosol)

3. quinolinate synthase, EC 2.5.1.72
   Dihydroxyacetone phosphate + Iminoaspartate => 2 H2O + phosphate + quinolinate(2-)  (cytosol)
   Genes: 349968.3.peg.3078

4. Nicotinate-Nucleotide Diphosphorylase (Carboxylating), EC 2.4.2.19
   2 H+ + 5-Phospho-alpha-D-ribose 1-diphosphate + quinolinate(2-) => CO2 + Nicotinate D-ribonucleotide + Diphosphate  (cytosol)
   Genes: 349968.3.peg.1641

5. Nicotinate-Nucleotide Adenylyltransferase, EC 2.7.7.1, 2.7.7.18
   ATP + H+ + Nicotinate D-ribonucleotide => Deamino-NAD+ + Diphosphate  (cytosol)
   Genes: 349968.3.peg.2343

6. NAD synthase (nh3), EC 6.3.1.5, 6.3.5.1
   ATP + Deamino-NAD+ + Ammonium => AMP + H+ + NAD+ + Diphosphate  (cytosol)
   Genes: 349968.3.peg.1283

7. NAD Synthase (Glutamine-Hydrolysing), EC 6.3.5.1
   ATP + Deamino-NAD+ + L-glutamine + H2O => AMP + L-glutamate(1-) + H+ + NAD+ + Diphosphate  (cytosol)
   Genes: g.1013.peg.575

8. Nicotinate-nucleotide dimethylbenzimidazole phosphoribosyltransferase, EC 2.4.2.21
   5,6-Dimethylbenzimidazole + Nicotinate D-ribonucleotide => N1-(5-Phospho-alpha-D-ribosyl)-5,6-dimethylbenzimidazole + H+ + Nicotinate  (cytosol)
   Genes: g.1013.peg.3130

9. NAPRTase, EC 2.4.2.11
   H+ + Nicotinate + 5-Phospho-alpha-D-ribose 1-diphosphate => Nicotinate D-ribonucleotide + Diphosphate  (cytosol)
   Genes: g.1013.peg.2320

10. Nicotinate D-Ribonucleotide Phosphohydrolase, EC 3.1.3.-, 3.1.3.5
   H2O + Nicotinate D-ribonucleotide => Nicotinate D-ribonucleoside + phosphate  (cytosol)
   Genes: g.1013.peg.968 or g.1013.peg.2611

11. nucleotide phosphatase, EC 2.4.2.1
   H+ + Nicotinate + alpha-D-Ribose 1-phosphate <=> Nicotinate D-ribonucleoside + phosphate  (cytosol)
   Genes: g.1013.peg.3294 or g.1013.peg.2275

12. L-aspartate oxidase, EC 1.4.3.16
   L-aspartate(1-) + O2 => Hydrogen peroxide + H+ + Iminoaspartate  (cytosol)
   Genes: g.1013.peg.247

13. L-aspartate oxidase
   L-aspartate(1-) + FMN => Reduced FMN + H+ + Iminoaspartate  (cytosol)
   Genes: 349968.3.peg.1308

14. NAD Kinase, EC 2.7.1.23
   ATP + NAD+ => ADP + H+ + NADP+  (cytosol)
   Genes: g.1013.peg.526

15. NAD kinase (dTTP), EC 2.7.1.23
   dTTP + NAD+ => dTDP + H+ + NADP+  (cytosol)
   Genes: g.1013.peg.526

16. nicotinamide-nucleotide adenylyltransferase, EC 2.7.7.1, 2.7.7.18
   ATP + H+ + NMN => NAD+ + Diphosphate  (cytosol)
   Genes: g.1013.peg.3400 or g.1013.peg.3559 or g.1013.peg.1379

17. NMN phosphatase
   ADP + H+ + NMN => ATP + N-Ribosylnicotinamide  (cytosol)
   Genes: g.1013.peg.3400 or g.1013.peg.3043

18. Purine-Nucleoside Phosphorylase, EC 2.4.2, 2.4.2.1
   phosphate + N-Ribosylnicotinamide <=> H+ + Nicotinamide + alpha-D-Ribose 1-phosphate  (cytosol)
   Genes: g.1013.peg.3294 or g.1013.peg.2275

19. nicotinamidase, EC 3.5.1.19
   H2O + Nicotinamide => Nicotinate + Ammonium  (cytosol)
   Genes: g.1013.peg.2238

20. NAD(P) transhydrogenase (B-specific)
   NAD+ + NADPH <=> NADH + NADP+  (cytosol)
   Genes: g.1013.peg.1451 or g.1013.peg.564 or g.1013.peg.203

21. NAD(P) transhydrogenase, EC 1.6.1.1
   2 H+ [extracellular space] + NADH [cytosol] + NADP+ [cytosol] => 2 H+ [cytosol] + NAD+ [cytosol] + NADPH [cytosol]
   Genes: (g.1013.peg.564 and g.1013.peg.203) or g.1013.peg.1451

Genes: g.1013.peg.247, 349968.3.peg.1308, g.1013.peg.526, 349968.3.peg.1283, g.1013.peg.575, g.1013.peg.2320, g.1013.peg.3400, g.1013.peg.3559, g.1013.peg.1379, g.1013.peg.3043, g.1013.peg.2238, 349968.3.peg.2343, g.1013.peg.3130, 349968.3.peg.1641, g.1013.peg.3294, g.1013.peg.2275, g.1013.peg.968, g.1013.peg.2611, 349968.3.peg.3078, g.1013.peg.1451, g.1013.peg.564, g.1013.peg.203